Generated by homology with MetaCyc database (JunGeng/Microbiota-D3): genome-scale metabolic model of an organism or community that the file does not name
File [Eubacterium]_rectale_ATCC_33656_Metacyc.xml in the GitHub repository JunGeng/Microbiota-D3.
This file was generated using the exportModel function in RAVEN Toolbox 2.0 and OutputSBML in libSBML

The model has 630 reactions, 884 metabolites and 600 genes. Metabolites by compartment: system 884.

Subsystems (reactions, genes):
- Reactions with no subsystem: 212, 240
- tRNA charging: 18, 19
- Bifidobacterium shunt: 12, 14
- cob(II)yrinate a,c-diamide biosynthesis I (early cobalt insertion): 11, 10
- heterolactic fermentation: 10, 11
- glycolysis III (from glucose): 10, 12
- flavin biosynthesis I (bacteria and plants): 9, 6
- gluconeogenesis I: 9, 10
- glycolysis I (from glucose 6-phosphate): 9, 11
- methylerythritol phosphate pathway I: 8, 10
- folate transformations II: 8, 6
- UDP-N-acetylmuramoyl-pentapeptide biosynthesis II (lysine-containing): 8, 8
- formaldehyde assimilation III (dihydroxyacetone cycle): 8, 8
- glycolysis II (from fructose 6-phosphate): 8, 10
- glycolysis IV (plant cytosol): 8, 10
- gluconeogenesis II (Methanobacterium thermoautotrophicum): 8, 9
- superpathway of glucose and xylose degradation: 7, 9
- pyruvate fermentation to butanol I: 7, 7
- L-glutamate degradation V (via hydroxyglutarate): 7, 7
- methylerythritol phosphate pathway II: 7, 9
- L-histidine biosynthesis: 7, 7
- flavin biosynthesis III (fungi): 7, 5
- purine nucleobases degradation II (anaerobic): 7, 6
- gluconeogenesis III: 7, 7
- mixed acid fermentation: 7, 8
- Calvin-Benson-Bassham cycle: 7, 7
- L-lysine biosynthesis VI: 7, 9
- type IV lipoteichoic acid biosynthesis (S. pneumoniae): 7, 7
- Rubisco shunt: 7, 8
- L-tryptophan biosynthesis: 6, 7
- N10-formyl-tetrahydrofolate biosynthesis: 6, 5
- folate transformations I: 6, 5
- UDP-N-acetylmuramoyl-pentapeptide biosynthesis I (meso-diaminopimelate containing): 6, 6
- glycerol degradation to butanol: 6, 7
- formaldehyde assimilation II (assimilatory RuMP Cycle): 6, 7
- glycolysis V (Pyrococcus): 6, 7
- L-lysine biosynthesis I: 6, 8
- L-lysine biosynthesis II: 6, 8
- L-arginine biosynthesis II (acetyl cycle): 6, 9
- pyruvate fermentation to hexanol (engineered): 6, 4
- purine ribonucleosides degradation: 5, 3
- inosine-5'-phosphate biosynthesis II: 5, 4
- partial TCA cycle (obligate autotrophs): 5, 6
- UDP-N-acetyl-D-galactosamine biosynthesis II: 5, 5
- reductive acetyl coenzyme A pathway I (homoacetogenic bacteria): 5, 4
- L-arginine biosynthesis IV (archaebacteria): 5, 7
- flavin biosynthesis II (archaea): 5, 5
- molybdenum cofactor biosynthesis: 5, 5
- UMP biosynthesis III: 5, 7
- L-lysine biosynthesis III: 5, 7
- type I lipoteichoic acid biosynthesis (S. aureus): 5, 5
- bile acids degradation: 5, 3
- L-arginine biosynthesis III (via N-acetyl-L-citrulline): 5, 8
- 3-hydroxypropanoate/4-hydroxybutanate cycle: 5, 5
- pyruvate fermentation to butanoate: 5, 5
- gallate degradation III (anaerobic): 5, 5
- anhydromuropeptides recycling I: 5, 5
- UDP-N-acetyl-D-glucosamine biosynthesis I: 4, 4
- UDP-N-acetyl-D-glucosamine biosynthesis II: 4, 4
- pyruvate fermentation to butanol II (engineered): 4, 4
- inosine-5'-phosphate biosynthesis I: 4, 3
- guanosine ribonucleotides de novo biosynthesis: 4, 4
- formaldehyde assimilation I (serine pathway): 4, 4
- toxoflavin biosynthesis: 4, 3
- 5-aminoimidazole ribonucleotide biosynthesis I: 4, 4
- CDP-diacylglycerol biosynthesis III: 4, 4
- L-citrulline biosynthesis: 4, 5
- L-proline biosynthesis III: 4, 5
- 1,3-propanediol biosynthesis (engineered): 4, 5
- Entner-Doudoroff pathway II (non-phosphorylative): 4, 4
- Entner-Doudoroff pathway I: 4, 4
- sucrose biosynthesis I (from photosynthesis): 4, 4
- D-galactose degradation I (Leloir pathway): 4, 4
- D-galactose degradation V (Leloir pathway): 4, 4
- methylaspartate cycle: 4, 5
- L-isoleucine biosynthesis I (from threonine): 4, 6
- thiazole biosynthesis I (facultative anaerobic bacteria): 4, 8
- thiazole biosynthesis II (aerobic bacteria): 4, 7
- pyrimidine deoxyribonucleotides de novo biosynthesis I: 4, 3
- superpathway of pyrimidine deoxyribonucleotides de novo biosynthesis (E. coli): 4, 3
- pyrimidine deoxyribonucleotides biosynthesis from CTP: 4, 3
- siroheme biosynthesis: 4, 2
- UMP biosynthesis I: 4, 5
- UMP biosynthesis II: 4, 5
- CMP-pseudaminate biosynthesis: 4, 4
- UDP-N-acetylmuramoyl-pentapeptide biosynthesis III (meso-diaminopimelate containing): 4, 4
- ethylene biosynthesis V (engineered): 4, 6
- chorismate biosynthesis from 3-dehydroquinate: 4, 5
- spermidine biosynthesis II: 4, 4
- L-arginine biosynthesis I (via L-ornithine): 4, 6
- anaerobic energy metabolism (invertebrates, cytosol): 4, 4
- C4 photosynthetic carbon assimilation cycle, PEPCK type: 4, 4
- L-lysine fermentation to acetate and butanoate: 4, 4
- 1-butanol autotrophic biosynthesis (engineered): 4, 5
- poly(ribitol phosphate) wall teichoic acid biosynthesis I (B. subtilis): 4, 4
- pentose phosphate pathway (non-oxidative branch): 4, 4
- thiamine formation from pyrithiamine and oxythiamine (yeast): 4, 2
- thiamine salvage IV (yeast): 4, 2
- NAD de novo biosynthesis I (from aspartate): 3, 3
- nicotine biosynthesis: 3, 3
- superpathway of nicotine biosynthesis: 3, 3
- adenine and adenosine salvage III: 3, 3
- inosine-5'-phosphate biosynthesis III: 3, 3
- L-methionine biosynthesis I: 3, 3
- L-methionine biosynthesis IV (archaea): 3, 3
- ppGpp biosynthesis: 3, 2
- 5-aminoimidazole ribonucleotide biosynthesis II: 3, 4
- superpathway of 5-aminoimidazole ribonucleotide biosynthesis: 3, 4
- rhizocticin A and B biosynthesis: 3, 2
- glucosylglycerol biosynthesis: 3, 5
- L-Ndelta-acetylornithine biosynthesis: 3, 4
- L-ornithine biosynthesis II: 3, 4
- L-proline biosynthesis I: 3, 3
- 2-acetamido-4-amino-2,4,6-trideoxy-alpha-D-galactosyl-diphospho-ditrans,octacis-undecaprenol biosynthesis: 3, 3
- chitin derivatives degradation: 3, 3
- glycogen degradation I: 3, 3
- sucrose biosynthesis II: 3, 3
- sucrose degradation III (sucrose invertase): 3, 4
- starch biosynthesis: 3, 5
- stachyose degradation: 3, 4
- TCA cycle I (prokaryotic): 3, 4
- TCA cycle IV (2-oxoglutarate decarboxylase): 3, 4
- TCA cycle V (2-oxoglutarate:ferredoxin oxidoreductase): 3, 4
- TCA cycle VII (acetate-producers): 3, 4
- TCA cycle VIII (helicobacter): 3, 4
- incomplete reductive TCA cycle: 3, 3
- reductive TCA cycle I: 3, 3
- sucrose degradation II (sucrose synthase): 3, 4
- sucrose degradation IV (sucrose phosphorylase): 3, 4
- formate assimilation into 5,10-methylenetetrahydrofolate: 3, 2
- tRNA-uridine 2-thiolation (bacteria): 3, 4
- pyrimidine deoxyribonucleotides de novo biosynthesis II: 3, 3
- pyrimidine deoxyribonucleotides de novo biosynthesis III: 3, 2
- pyrimidine deoxyribonucleotide phosphorylation: 3, 2
- pyrimidine deoxyribonucleotides de novo biosynthesis IV: 3, 2
- factor 430 biosynthesis: 3, 2
- L-isoleucine biosynthesis III: 3, 5
- teichuronic acid biosynthesis (B. subtilis 168): 3, 3
- UTP and CTP de novo biosynthesis: 3, 3
- urea cycle: 3, 3
- adenosine ribonucleotides de novo biosynthesis: 3, 4
- poly(glycerol phosphate) wall teichoic acid biosynthesis: 3, 3
- oleate biosynthesis IV (anaerobic): 3, 1
- acetyl-CoA fermentation to butanoate II: 3, 3
- crotonate fermentation (to acetate and cyclohexane carboxylate): 3, 3
- glutaryl-CoA degradation: 3, 3
- pyruvate fermentation to acetate IV: 3, 3
- superpathway of fermentation (Chlamydomonas reinhardtii): 3, 3
- (5Z)-dodecenoate biosynthesis I: 3, 4
- palmitate biosynthesis II (bacteria and plants): 3, 4
- (5Z)-dodecenoate biosynthesis II: 3, 4
- nicotine degradation II (pyrrolidine pathway): 3, 6
- peptidoglycan biosynthesis II (staphylococci): 3, 4
- Entner-Doudoroff pathway III (semi-phosphorylative): 3, 4
- photosynthetic 3-hydroxybutanoate biosynthesis (engineered): 3, 4
- coenzyme A biosynthesis I (prokaryotic): 3, 2
- fatty acid biosynthesis initiation I: 3, 3
- poly(ribitol phosphate) wall teichoic acid biosynthesis II (S. aureus): 3, 3
- pentose phosphate pathway (partial): 3, 3
- queuosine biosynthesis: 3, 3
- L-proline biosynthesis II (from arginine): 3, 4
- CMP-legionaminate biosynthesis I: 2, 2
- UDP-N-acetyl-D-galactosamine biosynthesis III: 2, 2
- adenosine nucleotides degradation II: 2, 2
- inosine 5'-phosphate degradation: 2, 2
- adenine salvage: 2, 2
- guanine and guanosine salvage: 2, 2
- tRNA-uridine 2-thiolation (yeast mitochondria): 2, 3
- purine deoxyribonucleosides salvage: 2, 2
- folate polyglutamylation: 2, 2
- glycine betaine degradation I: 2, 2
- photorespiration: 2, 2
- CDP-diacylglycerol biosynthesis I: 2, 2
- CDP-diacylglycerol biosynthesis II: 2, 2
- UDP-yelosamine biosynthesis: 2, 2
- N-acetylglucosamine degradation I: 2, 2
- GDP-glucose biosynthesis: 2, 2
- glucose and glucose-1-phosphate degradation: 2, 2
- trehalose degradation I (low osmolarity): 2, 5
- trehalose degradation V: 2, 2
- glycogen biosynthesis I (from ADP-D-Glucose): 2, 4
- tetrahydrofolate salvage from 5,10-methenyltetrahydrofolate: 2, 2
- mycolyl-arabinogalactan-peptidoglycan complex biosynthesis: 2, 2
- superpathway of UDP-glucose-derived O-antigen building blocks biosynthesis: 2, 2
- nucleoside and nucleotide degradation (archaea): 2, 2
- D-galactose detoxification: 2, 2
- TCA cycle II (plants and fungi): 2, 3
- TCA cycle III (animals): 2, 3
- anaerobic energy metabolism (invertebrates, mitochondrial): 2, 2
- reductive TCA cycle II: 2, 2
- superpathway of glyoxylate cycle and fatty acid degradation: 2, 2
- D-sorbitol degradation I: 2, 3
- sucrose degradation I (sucrose phosphotransferase): 2, 3
- flavin biosynthesis IV (mammalian): 2, 1
- tRNA-uridine 2-thiolation (thermophilic bacteria): 2, 3
- nicotinate degradation III: 2, 4
- L-isoleucine biosynthesis II: 2, 4
- L-isoleucine biosynthesis IV: 2, 4
- 2'-deoxy-alpha-D-ribose 1-phosphate degradation: 2, 2
- 3-dehydroquinate biosynthesis I: 2, 2
- xylitol degradation: 2, 2
- pyrimidine ribonucleosides degradation: 2, 2
- pyrimidine deoxyribonucleosides salvage: 2, 2
- L-glutamine biosynthesis III: 2, 3
- L-phenylalanine biosynthesis I: 2, 1
- L-tyrosine biosynthesis II: 2, 2
- cell-surface glycoconjugate-linked phosphocholine biosynthesis: 2, 2
- phosphatidylcholine biosynthesis I: 2, 2
- plasmalogen biosynthesis: 2, 2
- L-citrulline degradation: 2, 3
- CMP phosphorylation: 2, 2
- cardiolipin biosynthesis I: 2, 3
- 3-dehydroquinate biosynthesis II (archaea): 2, 2
- L-homoserine biosynthesis: 2, 2
- ectoine biosynthesis: 2, 2
- grixazone biosynthesis: 2, 2
- norspermidine biosynthesis: 2, 2
- nitric oxide biosynthesis II (mammals): 2, 2
- C4 photosynthetic carbon assimilation cycle, NAD-ME type: 2, 2
- L-arginine degradation IV (arginine decarboxylase/agmatine deiminase pathway): 2, 2
- putrescine biosynthesis II: 2, 2
- dissimilatory sulfate reduction I (to hydrogen sufide)): 2, 3
- dissimilatory sulfate reduction II (to thiosulfate): 2, 3
- sulfite oxidation III: 2, 3
- L-cysteine biosynthesis VI (from L-methionine): 2, 2
- S-adenosyl-L-methionine cycle I: 2, 2
- autoinducer AI-2 biosynthesis I: 2, 2
- autoinducer AI-2 biosynthesis II (Vibrio): 2, 2
- L-cysteine biosynthesis I: 2, 3
- L-ornithine biosynthesis I: 2, 3
- (R)- and (S)-3-hydroxybutanoate biosynthesis (engineered): 2, 2
- 2-methylpropene degradation: 2, 2
- isopropanol biosynthesis (engineered): 2, 2
- methyl tert-butyl ether degradation: 2, 2
- pyruvate fermentation to acetone: 2, 2
- L-valine biosynthesis: 2, 4
- pyruvate fermentation to isobutanol (engineered): 2, 4
- acetate and ATP formation from acetyl-CoA I: 2, 2
- acetylene degradation: 2, 2
- ethanolamine utilization: 2, 2
- methanogenesis from acetate: 2, 2
- purine nucleobases degradation I (anaerobic): 2, 2
- pyruvate fermentation to acetate II: 2, 2
- palmitoleate biosynthesis I (from (5Z)-dodec-5-enoate): 2, 2
- palmitate biosynthesis I (animals and fungi): 2, 3
- nicotine degradation IV: 2, 6
- fatty acid elongation -- saturated: 2, 3
- di-trans,poly-cis-undecaprenyl phosphate biosynthesis: 2, 2
- oleandomycin activation/inactivation: 2, 5
- phosphopantothenate biosynthesis I: 2, 2
- 4-aminobutanoate degradation V: 2, 2
- succinate fermentation to butanoate: 2, 2
- 3-hydroxypropanoate cycle: 2, 2
- biotin-carboxyl carrier protein assembly: 2, 2
- cob(II)yrinate a,c-diamide biosynthesis II (late cobalt incorporation): 2, 2
- octanoyl-[acyl-carrier protein] biosynthesis (mitochondria, yeast): 2, 3
- reductive monocarboxylic acid cycle: 2, 2
- 8-amino-7-oxononanoate biosynthesis I: 2, 2
- L-selenocysteine biosynthesis I (bacteria): 2, 2
- L-selenocysteine biosynthesis II (archaea and eukaryotes): 2, 2
- poly(3-O-beta-D-glucopyranosyl-N-acetylgalactosamine 1-phosphate) wall teichoic acid biosynthesis: 2, 2
- cytidine-5'-diphosphate-glycerol biosynthesis: 2, 1
- tetrapyrrole biosynthesis I (from glutamate): 2, 2
- glutaminyl-tRNAgln biosynthesis via transamidation: 2, 3
- adenosylcobinamide-GDP biosynthesis from cobyrinate a,c-diamide: 2, 2
- NAD/NADP-NADH/NADPH cytosolic interconversion (yeast): 2, 2
- NAD/NADH phosphorylation and dephosphorylation: 2, 2
- protein N-glycosylation processing phase (plants and animals): 2, 1
- protein N-glycosylation processing phase (yeast): 2, 1
- phosalacine biosynthesis: 2, 2
- L-arginine degradation VI (arginase 2 pathway): 2, 3
- L-ornithine degradation II (Stickland reaction): 2, 3
- 4-amino-2-methyl-5-diphosphomethylpyrimidine biosynthesis: 2, 2
- 4-amino-2-methyl-5-diphosphomethylpyrimidine biosynthesis (yeast): 2, 2
- hydroxymethylpyrimidine salvage: 2, 1
- L-cysteine biosynthesis IX (Trichomonas vaginalis): 2, 2
- L-serine biosynthesis I: 2, 2
- thiamine salvage II: 2, 2
- chitin biosynthesis: 2, 2
- coenzyme A biosynthesis II (eukaryotic): 2, 2
- formaldehyde oxidation VII (THF pathway): 2, 1
- L-lactaldehyde degradation (anaerobic): 1, 2
- pyruvate fermentation to lactate: 1, 1
- butanol and isobutanol biosynthesis (engineered): 1, 1
- adenosine nucleotides degradation I: 1, 1
- bacimethrin and bacimethrin pyrophosphate biosynthesis: 1, 1
- L-serine biosynthesis II: 1, 1
- [2Fe-2S] iron-sulfur cluster biosynthesis: 1, 2
- L-methionine biosynthesis III: 1, 1
- L-methionine salvage from L-homocysteine: 1, 1
- 3,8-divinyl-chlorophyllide a biosynthesis II (anaerobic): 1, 2
- heme b biosynthesis II (anaerobic): 1, 2
- beta-D-galactosaminyl-(1rarr3)-N-acetyl-alpha-D-galactosamine biosynthesis: 1, 1
- guanine and guanosine salvage II: 1, 1
- 6-hydroxymethyl-dihydropterin diphosphate biosynthesis III (Chlamydia): 1, 1
- methylglyoxal degradation I: 1, 1
- glycine betaine degradation II (mammalian): 1, 1
- glycine biosynthesis I: 1, 1
- D-xylose degradation IV: 1, 1
- L-arabinose degradation IV: 1, 1
- muropeptide degradation: 1, 1
- ethylene glycol degradation: 1, 1
- glycerol degradation I: 1, 1
- L-glutamate biosynthesis III: 1, 1
- nitrate reduction V (assimilatory): 1, 1
- nitrate reduction VI (assimilatory): 1, 1
- L-glutamate biosynthesis IV: 1, 2
- ammonia assimilation cycle I: 1, 2
- chitin degradation I (archaea): 1, 1
- trehalose degradation II (cytosolic): 1, 1
- trehalose degradation IV: 1, 1
- 2-O-alpha-mannosyl-D-glycerate degradation: 1, 1
- D-galactarate degradation I: 1, 1
- D-glucarate degradation I: 1, 1
- glycolate and glyoxylate degradation I: 1, 1
- aminopropylcadaverine biosynthesis: 1, 1
- O-antigen building blocks biosynthesis (E. coli): 1, 1
- UDP-alpha-D-galactofuranose biosynthesis: 1, 1
- guanosine nucleotides degradation III: 1, 1
- pyruvate fermentation to propanoate I: 1, 1
- D-serine degradation: 1, 1
- L-cysteine degradation II: 1, 1
- L-methionine biosynthesis II (plants): 1, 1
- L-serine degradation: 1, 1
- L-tryptophan degradation II (via pyruvate): 1, 1
- felinine and 3-methyl-3-sulfanylbutan-1-ol biosynthesis: 1, 1
- glutathione-mediated detoxification I: 1, 1
- L-cysteine biosynthesis III (from L-homocysteine): 1, 1
- L-methionine degradation II: 1, 1
- L-threonine degradation I: 1, 1
- hypoglycin biosynthesis: 1, 1
- mannitol cycle: 1, 2
- sucrose degradation VII (sucrose 3-dehydrogenase): 1, 2
- carbon tetrachloride degradation II: 1, 1
- detoxification of reactive carbonyls in chloroplasts: 1, 1
- methylglyoxal degradation III: 1, 1
- brassicicene C biosynthesis: 1, 1
- fusicoccin A biosynthesis: 1, 1
- geranylgeranyl diphosphate biosynthesis: 1, 1
- methyl phomopsenoate biosynthesis: 1, 1
- ophiobolin F biosynthesis: 1, 1
- paspaline biosynthesis: 1, 1
- plaunotol biosynthesis: 1, 1
- stellatic acid biosynthesis: 1, 1
- L-alanine biosynthesis III: 1, 2
- tRNA-uridine 2-thiolation (cytoplasmic): 1, 2
- tRNA-uridine 2-thiolation (mammalian mitochondria): 1, 2
- D-allose degradation: 1, 1
- pyridoxal 5'-phosphate biosynthesis I: 1, 4
- pyrimidine deoxyribonucleotides dephosphorylation: 1, 1
- DIBOA-glucoside biosynthesis: 1, 1
- polymyxin resistance: 1, 2
- CMP-diacetamido-8-epilegionaminic acid biosynthesis: 1, 1
- UDP-N-acetyl-beta-L-fucosamine biosynthesis: 1, 1
- UDP-N-acetyl-beta-L-quinovosamine biosynthesis: 1, 1
- superpathway of UDP-N-acetylglucosamine-derived O-antigen building blocks biosynthesis: 1, 1
- phosphatidate metabolism, as a signaling molecule: 1, 1
- guanosine deoxyribonucleotides de novo biosynthesis I: 1, 1
- guanosine deoxyribonucleotides de novo biosynthesis II: 1, 1
- N6-L-threonylcarbamoyladenosine37-modified tRNA biosynthesis: 1, 1
- pyrimidine ribonucleosides salvage I: 1, 1
- pyrimidine ribonucleosides salvage II: 1, 1
- pyrimidine deoxyribonucleosides degradation: 1, 1
- UTP and CTP dephosphorylation I: 1, 1
- UTP and CTP dephosphorylation II: 1, 1
- glyoxylate cycle: 1, 2
- L-phenylalanine biosynthesis II: 1, 1
- L-tyrosine biosynthesis I: 1, 1
- L-tyrosine biosynthesis III: 1, 1
- bacilysin biosynthesis: 1, 1
- salinosporamide A biosynthesis: 1, 1
- glycocholate metabolism (bacteria): 1, 1
- allantoin degradation IV (anaerobic): 1, 2
- guadinomine B biosynthesis: 1, 2
- tunicamycin biosynthesis: 1, 1
- lactose degradation III: 1, 2
- L-asparagine biosynthesis II: 1, 1
- 4-hydroxy-2(1H)-quinolone biosynthesis: 1, 3
- acridone alkaloid biosynthesis: 1, 3
- melibiose degradation: 1, 2
- L-alanine biosynthesis I: 1, 1
- L-alanine degradation I: 1, 1
- L-alanine biosynthesis II: 1, 1
- L-alanine degradation II (to D-lactate): 1, 1
- L-alanine degradation III: 1, 1
- sulfite oxidation II: 1, 1
- (aminomethyl)phosphonate degradation: 1, 1
- adenine and adenosine salvage I: 1, 1
- adenine and adenosine salvage II: 1, 1
- glyphosate degradation III: 1, 1
- adenine and adenosine salvage V: 1, 1
- purine deoxyribonucleosides degradation I: 1, 1
- purine deoxyribonucleosides degradation II: 1, 1
- fatty acid beta-oxidation (peroxisome, yeast): 1, 1
- fatty acid beta-oxidation I: 1, 1
- fatty acid beta-oxidation II (peroxisome): 1, 1
- fatty acid beta-oxidation VI (peroxisome): 1, 1
- L-homocysteine biosynthesis: 1, 3
- acetoacetate degradation (to acetyl CoA): 1, 1
- ethylmalonyl-CoA pathway: 1, 1
- isoprene biosynthesis II (engineered): 1, 1
- ketogenesis: 1, 1
- ketolysis: 1, 1
- mevalonate pathway I: 1, 1
- mevalonate pathway II (archaea): 1, 1
- mevalonate pathway III (archaea): 1, 1
- polyhydroxybutanoate biosynthesis: 1, 1
- pyruvate fermentation to (R)-acetoin I: 1, 3
- pyruvate fermentation to (R)-acetoin II: 1, 3
- pyruvate fermentation to (S)-acetoin: 1, 3
- glycine degradation (Stickland reaction): 1, 1
- UDP-N,N'-diacetylbacillosamine biosynthesis: 1, 1
- UDP-N-acetyl-alpha-D-fucosamine biosynthesis: 1, 1
- UDP-N-acetyl-alpha-D-quinovosamine biosynthesis: 1, 1
- D-serine metabolism: 1, 1
- vancomycin resistance II: 1, 1
- triclosan resistance: 1, 1
- cis-vaccenate biosynthesis: 1, 2
- peptidoglycan biosynthesis IV (Enterococcus faecium): 1, 1
- fatty acid biosynthesis initiation II: 1, 1
- superpathway of fatty acid biosynthesis initiation (E. coli): 1, 1
- aminopropanol phosphate biosynthesis I: 1, 2
- clavulanate biosynthesis: 1, 1
- NADH repair: 1, 1
- gondoate biosynthesis (anaerobic): 1, 1
- L-asparagine degradation III (mammalian): 1, 1
- L-aspartate biosynthesis: 1, 1
- L-aspartate degradation I: 1, 1
- L-aspartate degradation II: 1, 1
- L-glutamate degradation II: 1, 1
- candicidin biosynthesis: 1, 1
- glyoxylate assimilation: 1, 1
- xyloglucan degradation II (exoglucanase): 1, 1
- fatty acid biosynthesis (plant mitochondria): 1, 1
- mupirocin biosynthesis: 1, 1
- L-glutamate degradation VII (to butanoate): 1, 1
- pyruvate fermentation to acetate I: 1, 1
- pyruvate fermentation to acetate III: 1, 1
- pyruvate fermentation to acetate VI: 1, 1
- pyruvate fermentation to acetate VII: 1, 1
- pyruvate fermentation to ethanol III: 1, 1
- cellulose and hemicellulose degradation (cellulolosome): 1, 1
- methanofuran biosynthesis: 1, 1
- thioredoxin pathway: 1, 2
- gallate biosynthesis: 1, 1
- quinate degradation I: 1, 1
- quinate degradation II: 1, 1
- biotin biosynthesis from 8-amino-7-oxononanoate I: 1, 1
- biotin biosynthesis from 8-amino-7-oxononanoate II: 1, 1
- choline biosynthesis III: 1, 2
- phosphatidylcholine biosynthesis II: 1, 2
- juvenile hormone III biosynthesis I: 1, 1
- 4-coumarate degradation (anaerobic): 1, 1
- 4-ethylphenol degradation (anaerobic): 1, 1
- phenol degradation II (anaerobic): 1, 1
- sulfur reduction III: 1, 1
- glutathione-mediated detoxification II: 1, 1
- L-asparagine biosynthesis III (tRNA-dependent): 1, 1
- gamma-glutamyl cycle: 1, 1
- glutathione degradation (DUG pathway - yeast): 1, 1
- adenosylcobinamideGDP salvage from cobinamide II: 1, 1
- superpathway of adenosylcobalamin salvage from cobinamide II: 1, 1
- L-lysine biosynthesis V: 1, 1
- mucin core 1 and core 2 O-glycosylation: 1, 1
- cis-zeatin biosynthesis: 1, 1
- L-homomethionine biosynthesis: 1, 1
- 2-methylcitrate cycle I: 1, 2
- 2-methylcitrate cycle II: 1, 2
- fructose degradation: 1, 1
- Fe(II) oxidation: 1, 1
- NADH to cytochrome bd oxidase electron transfer I: 1, 1
- NADH to cytochrome bo oxidase electron transfer I: 1, 1
- aerobic respiration I (cytochrome c): 1, 1
- aerobic respiration III (alternative oxidase pathway): 1, 1
- ATP biosynthesis: 1, 6
- adenosylcobalamin salvage from cobalamin: 1, 1
- cobalamin salvage (eukaryotic): 1, 1
- long chain fatty acid ester synthesis (engineered): 1, 1
- 5-hydroxybenzimidazolyl adenosylcobamide biosynthesis from adenosylcobinamide-GDP: 1, 1
- methylglyoxal degradation IV: 1, 1
- methylglyoxal degradation V: 1, 1
- phosphinothricin tripeptide biosynthesis: 1, 1
- L-arabinose degradation I: 1, 1
- L-ascorbate degradation I (bacterial, anaerobic): 1, 1
- L-ascorbate degradation II (bacterial, aerobic): 1, 1
- L-lyxose degradation: 1, 1
- 5,6-dimethylbenzimidazole biosynthesis I (aerobic): 1, 1
- roseoflavin biosynthesis: 1, 1
- 6-methylpretetramide biosynthesis: 1, 1
- pyridoxal 5'-phosphate biosynthesis II: 1, 1
- D-arabitol degradation: 1, 1
- D-xylose degradation I: 1, 1
- xanthine and xanthosine salvage: 1, 1
- pyrimidine nucleobases salvage I: 1, 1
- UDP-alpha-D-galactose biosynthesis: 1, 1
- colanic acid building blocks biosynthesis: 1, 1
- UDP-N-acetyl-D-galactosamine biosynthesis I: 1, 1
- NAD biosynthesis from 2-amino-3-carboxymuconate semialdehyde: 1, 1
- pyruvate fermentation to ethanol I: 1, 1
- sucrose degradation V (sucrose alpha-glucosidase): 1, 1
- Methanobacterium thermoautotrophicum biosynthetic metabolism: 1, 1
- PRPP biosynthesis: 1, 1
- L-threonine biosynthesis: 1, 1
- L-threonine degradation V: 1, 1
- propanoyl CoA degradation I: 1, 1
- thiamine diphosphate biosynthesis IV (eukaryotes): 1, 1
- L-phenylalanine biosynthesis III (cytosolic, plants): 1, 1
- UDP-alpha-D-glucose biosynthesis I: 1, 1
- glycogen biosynthesis III (from alpha-maltose 1-phosphate): 1, 1
- glycogen degradation II: 1, 1
- starch degradation III: 1, 1
- starch degradation V: 1, 1
- streptomycin biosynthesis: 1, 1
- assimilatory sulfate reduction II: 1, 2
- assimilatory sulfate reduction III: 1, 2
- sulfate activation for sulfonation: 1, 2
- L-arginine degradation II (AST pathway): 1, 2
- cardiolipin biosynthesis II: 1, 1
- cardiolipin biosynthesis III: 1, 1
- phosphatidylglycerol biosynthesis I (plastidic): 1, 1
- phosphatidylglycerol biosynthesis II (non-plastidic): 1, 1
- sulfoacetaldehyde degradation I: 1, 1
- sulfolactate degradation II: 1, 1
- 1,5-anhydrofructose degradation: 1, 1
- D-sorbitol biosynthesis I: 1, 1
- GDP-mannose biosynthesis: 1, 1
- formaldehyde oxidation I: 1, 1
- sucrose biosynthesis III: 1, 1
- spermidine biosynthesis I: 1, 1
- D-cycloserine biosynthesis: 1, 1
- L-cysteine biosynthesis VII (from S-sulfo-L-cysteine): 1, 1
- seleno-amino acid biosynthesis (plants): 1, 1
- L-arginine degradation I (arginase pathway): 1, 2
- tetrapyrrole biosynthesis II (from glycine): 1, 1
- 2'-deoxymugineic acid phytosiderophore biosynthesis: 1, 1
- L-methionine degradation I (to L-homocysteine): 1, 1
- S-adenosyl-L-methionine biosynthesis: 1, 1
- S-adenosyl-L-methionine cycle II: 1, 1
- ethylene biosynthesis I (plants): 1, 1
- NAD salvage pathway I (PNC VI cycle): 1, 2
- NAD salvage pathway V (PNC V cycle): 1, 2
- pyridine nucleotide cycling (plants): 1, 2
- aliphatic glucosinolate biosynthesis, side chain elongation cycle: 1, 1
- NAD phosphorylation and dephosphorylation: 1, 1
- NAD phosphorylation and transhydrogenation: 1, 1
- NAD/NADP-NADH/NADPH mitochondrial interconversion (yeast): 1, 1
- peptidoglycan maturation (meso-diaminopimelate containing): 1, 1
- S-methyl-5'-thioadenosine degradation I: 1, 1
- S-methyl-5'-thioadenosine degradation IV: 1, 1
- L-histidine degradation III: 1, 1
- 3-hydroxy-L-homotyrosine biosynthesis: 1, 1
- C4 photosynthetic carbon assimilation cycle, NADP-ME type: 1, 1